One subsystem of CP038001 (sDiegoMart/coralme), a genome-scale metabolic model of an organism or community that the file does not name: 3 reactions and 4 genes.
The model file names no subsystems; reactions are grouped by the subsystem or pathway that their identifiers have in BiGG, VMH, KEGG or MetaCyc, so a group may be only a fragment of its pathway.

1. Dihydropyrimidinase (5,6-dihydrouracil), EC 3.5.2.2
   H2O + 5,6-dihydrouracil -> H+ + N-Carbamoyl-beta-alanine  (cytosol)
   Genes: G_PA14_05770

2. B-ureidopropionase, EC 3.5.1.6, 3.5.1.87
   H2O + 2 H+ + N-Carbamoyl-beta-alanine -> Ammonium + CO2 + Beta-Alanine  (cytosol)
   Genes: G_PA14_05810

3. Dihydrouracil dehydrogenase (NADP), EC 1.3.1.2, 1.3.1.1, 1.4.1.13, 1.4.1.14
   Nicotinamide adenine dinucleotide phosphate + 5,6-dihydrouracil <-> H+ + Nicotinamide adenine dinucleotide phosphate - reduced + Uracil  (cytosol)
   Genes: G_PA14_05740 and G_PA14_05750

Subsystem: Pyrimidine catabolism